Cardiolipin Biosynthesis CL(18:1(9Z)/18:1(9Z)/18:1(9Z)/18:1(9Z)) (SMP0084745, PW085763)

Organism: Caenorhabditis elegans
Category: Metabolic

Description:
Cardiolipin (CL) is an important component of the inner mitochondrial membrane where it constitutes about 20% of the total lipid composition. It is essential for the optimal function of numerous enzymes that are involved in mitochondrial energy metabolism (Wikipedia). Cardiolipin biosynthesis occurs mainly in the mitochondria, but there also exists an alternative synthesis route for CDP-diacylglycerol that takes place in the endoplasmic reticulum. This second route may supplement this pathway. All membrane-localized enzymes are coloured dark green in the image. First, dihydroxyacetone phosphate (or glycerone phosphate) from glycolysis is used by the cytosolic enzyme glycerol-3-phosphate dehydrogenase [NAD(+)] to synthesize sn-glycerol 3-phosphate. Second, the mitochondrial outer membrane enzyme glycerol-3-phosphate acyltransferase esterifies an acyl-group to the sn-1 position of sn-glycerol 3-phosphate to form 1-acyl-sn-glycerol 3-phosphate (lysophosphatidic acid or LPA). Third, the enzyme 1-acyl-sn-glycerol-3-phosphate acyltransferase converts LPA into phosphatidic acid (PA or 1,2-diacyl-sn-glycerol 3-phosphate) by esterifying an acyl-group to the sn-2 position of the glycerol backbone. PA is then transferred to the inner mitochondrial membrane to continue cardiolipin synthesis. Fourth, magnesium-dependent phosphatidate cytidylyltransferase catalyzes the conversion of PA into CDP-diacylglycerol. Fifth, CDP-diacylglycerol--glycerol-3-phosphate 3-phosphatidyltransferase synthesizes phosphatidylglycerophosphate (PGP). Sixth, phosphatidylglycerophosphatase and protein-tyrosine phosphatase dephosphorylates PGP to form phosphatidylglycerol (PG). Last, cardiolipin synthase catalyzes the synthesis of cardiolipin by transferring a phosphatidyl group from a second CDP-diacylglycerol to PG.

Proteins:
Probable glycerol-3-phosphate dehydrogenase 2 (gpdh-2, P34517); Probable cardiolipin synthase (CMP-forming) (crls-1, O01916); Uncharacterized protein (F13D11.3, Q19388); CDP-diacylglycerol--glycerol-3-phosphate 3-phosphatidyltransferase (pgs-1, Q9BL79); Phosphatidate cytidylyltransferase (cdgs-1, P53439); Putative 1-acyl-sn-glycerol-3-phosphate acyltransferase acl-1 (acl-1, Q93841); Probable glycerol-3-phosphate acyltransferase, mitochondrial (acl-6, Q22949)

Metabolites:
CDP-DG(18:1(9Z)/18:1(9Z)); CL(18:1(9Z)/18:1(9Z)/18:1(9Z)/18:1(9Z)); Coenzyme A; Cytidine monophosphate; Cytidine triphosphate; Dihydroxyacetone phosphate; Glycerol 3-phosphate; Hydrogen Ion; LPA(18:1(9Z)/0:0); NAD; NADH; Oleoyl-CoA; PA(18:1(9Z)/18:1(9Z)); PG(18:1(9Z)/18:1(9Z)); PGP(18:1(9Z)/18:1(9Z)); Phosphate; Pyrophosphate; Water

Reactions:
1. NADH + Dihydroxyacetone phosphate + Hydrogen Ion => NAD + Glycerol 3-phosphate; enzyme: Glycerol-3-phosphate dehydrogenase [NAD(+)], cytoplasmic (gpdh-2)
2. Oleoyl-CoA + Glycerol 3-phosphate => Coenzyme A + LPA(18:1(9Z)/0:0); enzyme: Probable glycerol-3-phosphate acyltransferase, mitochondrial (acl-6)
3. LPA(18:1(9Z)/0:0) + Oleoyl-CoA => Coenzyme A + PA(18:1(9Z)/18:1(9Z)); enzyme: Putative 1-acyl-sn-glycerol-3-phosphate acyltransferase acl-1 (acl-1)
4. Transport: PA(18:1(9Z)/18:1(9Z)) [Mitochondrial Outer Membrane] => PA(18:1(9Z)/18:1(9Z)) [Mitochondrial Inner Membrane]
5. Cytidine triphosphate + PA(18:1(9Z)/18:1(9Z)) => CDP-DG(18:1(9Z)/18:1(9Z)) + Pyrophosphate; enzyme: Phosphatidate cytidylyltransferase (cdgs-1); EC 2.7.7.41
6. CDP-DG(18:1(9Z)/18:1(9Z)) + Glycerol 3-phosphate => Cytidine monophosphate + PGP(18:1(9Z)/18:1(9Z)); enzyme: CDP-diacylglycerol--glycerol-3-phosphate 3-phosphatidyltransferase (pgs-1); EC 2.7.8.5
7. Water + PGP(18:1(9Z)/18:1(9Z)) => PG(18:1(9Z)/18:1(9Z)) + Phosphate; enzyme: Uncharacterized protein (F13D11.3)
8. CDP-DG(18:1(9Z)/18:1(9Z)) + PG(18:1(9Z)/18:1(9Z)) => Cytidine monophosphate + CL(18:1(9Z)/18:1(9Z)/18:1(9Z)/18:1(9Z)); enzyme: Probable cardiolipin synthase (CMP-forming) (crls-1)

Linked pathways:
Glycolysis via Dihydroxyacetone phosphate